blankName (saracardoso/Metabolic_Models): Serotonin and melatonin biosynthesis
Organism: Homo sapiens
13 reactions and 29 genes.

- O2 + tetrahydrobiopterin + tryptophan => 4alpha-hydroxytetrahydrobiopterin + 5-hydroxy-L-tryptophan in the cytosol. MAR04537 (EC 1.14.16.4), encoded by TPH1 or TPH2. KEGG R07213; MetaNetX MNXR107187.
- 5-hydroxy-L-tryptophan + H+ => CO2 + serotonin in the cytosol. MAR04545 (EC 4.1.1.28), encoded by DDC. PMID 11513473. Rhea 18534, 18533; KEGG R02701; MetaNetX MNXR107676, MNXR95078.
- acetyl-CoA + serotonin => CoA + H+ + N-acetyl-serotonin in the cytosol. MAR04546 (EC 2.3.1.87), encoded by AANAT. KEGG R02911.
- N-acetyl-serotonin + SAM => H+ + melatonin + SAH in the cytosol. MAR04547 (EC 2.1.1.4), encoded by ASMT. KEGG R03130.
- 6-hydroxymelatonin + H+ <=> hydroxide + melatonin in the cytosol. MAR04548 (EC 1.14.14.1), encoded by CYP1B1 or CYP1A1 or CYP1A2. PMID 12044950. KEGG R03629; MetaNetX MNXR103669, MNXR108309.
- hydroxide + melatonin => melatonin radical in the cytosol. MAR04552, no gene assigned. PMID 12044950. Closed in the default model.
- melatonin + O2 => formyl-N-acetyl-5-methoxykynurenamine in the cytosol. MAR04550 (EC 1.13.11.52), encoded by IDO1 or IDO2. PMID 12044950, 12044950. KEGG R03628; MetaNetX MNXR101457, MNXR108308. Closed in the default model.
- H2O + O2 + serotonin => 5-hydroxyindoleacetaldehyde + H+ + H2O2 + NH3 in the cytosol. MAR04558 (EC 1.4.3.4), encoded by MAOB or MAOA. KEGG R02908; MetaNetX MNXR95082.
- 5-hydroxyindoleacetaldehyde + H2O + NAD+ => 5-hydroxyindoleacetate + 2 H+ + NADH in the cytosol. MAR04559 (EC 1.2.1.3), encoded by ALDH3A2 or ALDH2 or ALDH1B1 or ALDH9A1 or ALDH7A1. PMID 8155713, 8605195. KEGG R04903; MetaNetX MNXR109205, MNXR95081.
- 5-hydroxyindoleacetaldehyde + H2O + O2 => 5-hydroxyindoleacetate + H+ + H2O2 in the cytosol. MAR04560 (EC 1.2.3.1), encoded by AOX1. PMID 11569919, 16143537. KEGG R04904; MetaNetX MNXR109206, MNXR95080. Closed in the default model.
- 5-hydroxyindoleacetaldehyde + H+ + NADPH <=> 5-hydroxytryptophol + NADP+ in the cytosol. MAR04561 (EC 1.1.1.1), encoded by ADHFE1 or ADH6 or ADH1A or ADH7 or ADH1B or ADH5 or ADH4 or ADH1C. PMID 10336614, 10336614, 10336614. MetaNetX MNXR103537.
- 5-hydroxytryptophol + SAM => 5-methoxytryptophol + H+ + SAH in the cytosol. MAR04563 (EC 2.1.1.6), encoded by COMT or LRRC51 or TOMT. PMID 7743212, 11821057. MetaNetX MNXR103698.
- cyclic-3-hydroxymelatonin + H2O => hydroxide + melatonin radical in the cytosol. MAR04553, no gene assigned. PMID 12044950. Closed in the default model.